A KEGG organism pathway
Organism: Mycobacterium intracellulare subsp. chimaera (Prokaryotes > Bacteria > Actinomycetota > Mycobacterium)
Projected from a reference pathway through KEGG orthologs, so not all of it need apply to this organism.

Genes:
  AN480_07790: undecaprenyl-phosphate alpha-N-acetylglucosaminyl 1-phosphate transferase [K02851; EC 2.7.8.33, 2.7.8.35]
  AN480_10380: serine O-acetyltransferase [K00640; EC 2.3.1.30]

The pathway described above: Exopolysaccharide biosynthesis - Mycobacterium intracellulare subsp. chimaera
KEGG pathway mchi00543
Class: Metabolism > Glycan biosynthesis and metabolism
